One subsystem of PlantCoreMetabolism v1.3.0 (cropsinsilico/tissue-specific-FBA-models), a genome-scale metabolic model of an organism or community that the file does not name: 7 reactions and 21 genes.

1. DAHPSYN-RXN:2-dehydro-3-deoxyphosphoheptonate aldolase, EC 2.5.1.54
   PHOSPHO-ENOL-PYRUVATE + H2O + ERYTHROSE-4P -> Pi + 3-DEOXY-D-ARABINO-HEPTULOSONATE-7-P  (plastid)
   Genes: Glyma.15G054700 or Glyma.02G208400 or Glyma.14G176600 or Glyma.06G101700

2. 3-DEHYDROQUINATE-SYNTHASE-RXN:NIL, EC 4.2.3.4
   3-DEOXY-D-ARABINO-HEPTULOSONATE-7-P -> 5-Dehydroquinate + Pi  (plastid)
   Genes: Glyma.11G078700 or Glyma.01G164300

3. 3-DEHYDROQUINATE-DEHYDRATASE-RXN:NIL, EC 4.2.1.10
   5-Dehydroquinate -> H+ + 3-DEHYDRO-SHIKIMATE + H2O  (plastid)
   Genes: Glyma.19G239800 or Glyma.20G230300 or Glyma.03G242400 or Glyma.08G264000 or Glyma.01G082200

4. SHIKIMATE-5-DEHYDROGENASE-RXN:Shikimate 5-dehydrogenase, EC 1.1.1.25
   2 H+ + 3-DEHYDRO-SHIKIMATE + NADPH -> Shikimate + NADP  (plastid)
   Genes: Glyma.01G082200 or Glyma.08G264000 or Glyma.19G239800 or Glyma.03G242400 or Glyma.20G230300

5. SHIKIMATE-KINASE-RXN:shikimate-kinase, EC 2.7.1.71
   Shikimate + 0.9 ATP + 0.1 aATP -> SHIKIMATE-5P + 0.9 H+ + 0.8 ADP + 0.2 aADP  (plastid)
   Genes: Glyma.04G219200 or Glyma.08G141500 or Glyma.06G146600 or Glyma.18G121700 or Glyma.04G219300 or Glyma.05G183700

6. 2.5.1.19-RXN:NIL
   SHIKIMATE-5P + PHOSPHO-ENOL-PYRUVATE -> Pi + 3-ENOLPYRUVYL-SHIKIMATE-5P  (plastid)
   Genes: Glyma.03G027400 or Glyma.01G139600

7. CHORISMATE-SYNTHASE-RXN:Chorismate synthase, EC 4.2.3.5
   3-ENOLPYRUVYL-SHIKIMATE-5P -> Pi + Chorismate  (plastid)
   Genes: Glyma.20G179500 or Glyma.10G211400

Genes: Glyma.19G239800, Glyma.20G230300, Glyma.03G242400, Glyma.08G264000, Glyma.01G082200, Glyma.11G078700, Glyma.01G164300, Glyma.04G219200, Glyma.08G141500, Glyma.06G146600, Glyma.18G121700, Glyma.04G219300, Glyma.05G183700, Glyma.15G054700, Glyma.02G208400, Glyma.14G176600, Glyma.06G101700, Glyma.03G027400, Glyma.01G139600, Glyma.20G179500, Glyma.10G211400

Subsystem: chorismatebiosynthesis